Pathway: RNA degradation - Limnohabitans sp. MORI2
KEGG pathway limm03018
Organism: Limnohabitans sp. MORI2 (Prokaryotes > Bacteria > Betaproteobacteria > Limnohabitans)
Derived from the reference map by orthology, which does not show that the pathway is active here.
Only part of this genome's gene assignments is listed here.
Class: Genetic Information Processing > Folding, sorting and degradation

Genes
  ppk (LMORI2_10440): polyphosphate kinase [K00937; EC 2.7.4.1]
  pnp (LMORI2_17020): polyribonucleotide nucleotidyltransferase [K00962; EC 2.7.7.8]
  pcnB (LMORI2_07180): poly(A) polymerase [K00970; EC 2.7.7.19]
  eno (LMORI2_14350): enolase 1/2/3 [K01689; EC 4.2.1.11]
  nitA (LMORI2_10970): transcription termination factor Rho [K03628]
  recQ (LMORI2_00360): ATP-dependent DNA helicase RecQ [K03654; EC 5.6.2.4]
  hfq (LMORI2_13560): host factor-I protein [K03666]
  dnaK (LMORI2_09610): molecular chaperone DnaK [K04043]
  groL (LMORI2_03100): chaperonin GroEL [K04077; EC 5.6.1.7]
  LMORI2_19490: hypothetical protein [K08300; EC 3.1.26.12]
  rppH (LMORI2_21230): putative (di)nucleoside polyphosphate hydrolase [K08311; EC 3.6.1.-]
  rhlE_1 (LMORI2_05630): ATP-dependent RNA helicase RhlE [K11927; EC 5.6.2.7]
  LMORI2_17340: ATP-dependent RNA helicase RhlE [K11927; EC 5.6.2.7]
  rhlE_2 (LMORI2_18020): ATP-dependent RNA helicase RhlE [K11927; EC 5.6.2.7]
  vacB (LMORI2_14740): ribonuclease R [K12573; EC 3.1.13.1]
  LMORI2_10300: hypothetical protein [K22468; EC 2.7.4.34]
